Naphthalene degradation in Mycolicibacterium mucogenicum DSM 44124
Subsystem of 1226753.6 (emmamglass/ProbioticsAndWomensHealth), a genome-scale metabolic model of Mycolicibacterium mucogenicum DSM 44124. It holds 5 reactions and 30 genes.
The model file names no subsystems; reactions are grouped by the subsystem or pathway that their identifiers have in BiGG, VMH, KEGG or MetaCyc, so a group may be only a fragment of its pathway.
Gene identifiers with a prefix, such as msm:MSMEG_0127, appear to be sequence matches in KEGG and can belong to other species.

1. Alcohol:Nad+ Oxidoreductase (rxn31891_c), EC 1.1.1.1
   (2-Naphthyl)methanol + NAD ⇌ 2-Naphthaldehyde + NADH + H+  (cytosol)
   Genes: msm:MSMEG_0127 or gom:D7316_00146 or mjl:Mjls_1690 or laj:A0128_04240 or nfa:NFA_35620 or bxe:Bxe_B2518 or msm:MSMEG_1138 or bul:BW21_1944 or mgro:FZ046_08955 or bpe:BP0777 or hpel:HZS54_15060 or mdx:BTO20_03150 or myv:G155_05085 or msm:MSMEG_6834 or mdu:MDUV_31790 or myv:G155_00805 or mdx:BTO20_12475 or lros:LROSL1_0550 or nog:GKE62_13780 or rha:RHA1_ro11170 or rha:RHA1_ro02684 or mmc:Mmcs_1096 or bts:Btus_1061 or msa:Mycsm_01089 or ret:RHE_CH00460 or sro:Sros_4357 or paus:NCTC13651_01146

2. 1-Hydroxymethylnaphthalene:Nad+ Oxidoreductase (rxn04726_c), EC 1.1.1.1
   1-Naphthalenemethanol + NAD ⇌ 1-Naphthaldehyde + NADH + H+  (cytosol)
   Genes: msm:MSMEG_0127 or gom:D7316_00146 or mjl:Mjls_1690 or laj:A0128_04240 or nfa:NFA_35620 or bxe:Bxe_B2518 or msm:MSMEG_1138 or bul:BW21_1944 or mgro:FZ046_08955 or bpe:BP0777 or hpel:HZS54_15060 or mdx:BTO20_03150 or myv:G155_05085 or msm:MSMEG_6834 or mdu:MDUV_31790 or myv:G155_00805 or mdx:BTO20_12475 or lros:LROSL1_0550 or nog:GKE62_13780 or rha:RHA1_ro11170 or rha:RHA1_ro02684 or mmc:Mmcs_1096 or bts:Btus_1061 or msa:Mycsm_01089 or ret:RHE_CH00460 or sro:Sros_4357 or paus:NCTC13651_01146

3. Salicylate,Nadh:Oxygen Oxidoreductase (1-Hydroxylating,Decarboxylating) (rxn04748_c), EC 1.14.13.1
   m-Cresotic acid + NADH + O2 + 2 H+ → 4-Methylcatechol + H2O + NAD + CO2  (cytosol)
   Genes: nao:Y958_29005 or bgm:CAL15_04425 or mft:XA26_29150

4. Salicylate,Nadh:Oxygen Oxidoreductase (1-Hydroxylating,Decarboxylating) (rxn04724_c), EC 1.14.13.1
   3-Methylsalicylate + NADH + O2 + 2 H+ → 3-Methylcatechol + H2O + NAD + CO2  (cytosol)
   Genes: nao:Y958_29005 or bgm:CAL15_04425 or mft:XA26_29150

5. Salicylate,Nadh:Oxygen Oxidoreductase (1-Hydroxylating,Decarboxylating) (rxn04745_c), EC 1.14.13.1
   4-Hydroxymethylsalicylate + NADH + O2 + 2 H+ → 4-Hydroxymethylcatechol + H2O + NAD + CO2  (cytosol)
   Genes: nao:Y958_29005 or bgm:CAL15_04425 or mft:XA26_29150